Ether lipid metabolism in Helicobacter pylori (strain F30)
Subsystem of Path2Models BMID000000142152, a genome-scale metabolic model of Helicobacter pylori (strain F30). It holds 4 reactions and 1 gene.
The model assigns no subsystems; reactions are grouped by the KEGG pathway of their KEGG reaction, so a group may be only a fragment of its pathway. Arrows are two-way because the pipeline did not curate directions.

- 1-alkyl-sn-glycero-3-phosphocholine + fatty acid anion ⇌ 2-acyl-1-alkyl-sn-glycero-3-phosphocholine + H2O in the intracellular. Plasmanylcholine 2-acylhydrolase (EC 3.1.1.4), encoded by HPF30_0822.
- 1-alkyl-sn-glycero-3-phosphocholine + acyl-CoA ⇌ CoA + 2-acyl-1-alkyl-sn-glycero-3-phosphocholine in the intracellular. Acyl-CoA:1-alkyl-sn-glycero-3-phosphocholine O-acyltransferase (EC 2.3.1.23, 2.3.1.63), encoded by HPF30_0822.
- 1-(alk-1-enyl)-sn-glycero-3-phosphoethanolamine + fatty acid anion ⇌ 1-(alk-1-enyl)-2-acyl-sn-glycero-3-phosphoethanolamine + H2O in the intracellular. Plasmenylethanolamine 2-acylhydrolase (EC 3.1.1.4), encoded by HPF30_0822.
- CoA + 1-(alk-1-enyl)-2-acyl-sn-glycero-3-phosphoethanolamine ⇌ acyl-CoA + 1-(alk-1-enyl)-sn-glycero-3-phosphoethanolamine in the intracellular. Acyl-CoA:1-alkenylglycerophosphoethanolamine O-acyltransferase (EC 2.3.1.121), encoded by HPF30_0822.